One subsystem of 1262880.0 (lanl/friendlyNets), a genome-scale metabolic model of Eubacterium sp. CAG:156: 11 reactions and 13 genes.
The model file names no subsystems; reactions are grouped by the subsystem or pathway that their identifiers have in BiGG, VMH, KEGG or MetaCyc, so a group may be only a fragment of its pathway.

- D-Ribose + ATP → ADP + H+ + ribose-5-phosphate in the cytosol. ATP:D-ribose 5-phosphotransferase (EC 2.7.1.15), encoded by CDA28343.1.
- ribose-5-phosphate ⇌ D-Ribulose5-phosphate in the cytosol. D-ribose-5-phosphate aldose-ketose-isomerase (EC 5.3.1.6), encoded by CDA28345.1 or CDA29054.1 or CDA29909.1.
- D-Ribulose5-phosphate ⇌ D-Xylulose5-phosphate in the cytosol. D-Ribulose-5-phosphate 3-epimerase (EC 5.1.3.1), encoded by CDA28337.1 or CDA29145.1.
- Glyceraldehyde3-phosphate + Sedoheptulose7-phosphate ⇌ ribose-5-phosphate + D-Xylulose5-phosphate in the cytosol. Sedoheptulose-7-phosphate:D-glyceraldehyde-3-phosphate glycolaldehyde transferase (EC 2.2.1.1), encoded by CDA30005.1 or CDA30004.1.
- ATP + ribose-5-phosphate ⇌ AMP + H+ + PRPP in the cytosol. ATP:D-ribose-5-phosphate diphosphotransferase (EC 2.7.6.1), encoded by CDA29868.1.
- Ribose 1-phosphate ⇌ ribose-5-phosphate in the cytosol. D-Ribose 1,5-phosphomutase (EC 5.4.2.2, 5.4.2.7), encoded by CDA28987.1.
- deoxyribose-1-phosphate ⇌ deoxyribose-5-phosphate in the cytosol. 2-Deoxy-D-ribose 1-phosphate 1,5-phosphomutase (EC 5.4.2.7), encoded by CDA28987.1.
- deoxyribose-5-phosphate ⇌ Acetaldehyde + Glyceraldehyde3-phosphate in the cytosol. 2-deoxy-D-ribose-5-phosphate acetaldehyde-lyase (D-glyceraldehyde-3-phosphate-forming) (EC 4.1.2.4), encoded by CDA29751.1.
- Sedoheptulose7-phosphate + Glyceraldehyde3-phosphate ⇌ D-fructose-6-phosphate + D-Erythrose4-phosphate in the cytosol. sedoheptulose-7-phosphate:D-glyceraldehyde-3-phosphate glyceronetransferase (EC 2.2.1.2), encoded by CDA29831.1.
- ADP + H+ + deoxyribose-5-phosphate ⇌ ATP + Thyminose in the cytosol. Deoxyribokinase (EC 2.7.1.15), encoded by CDA28343.1.
- Gluconolactone + H2O → GLCN + H+ in the cytosol. D-Glucono-1,5-lactone lactonohydrolase (EC 3.1.1.17), encoded by CDA28697.1.

Subsystem: Pentose phosphate pathway